AGORA2 Acinetobacter baumannii IS 143: Cell wall biosynthesis
Organism: Acinetobacter baumannii IS 143
34 reactions and 19 genes.

1. Ethanolamine ammonia-lyase (ETHAAL), EC 4.3.1.7
   Ethanolamine -> Acetaldehyde + Ammonium  (cytosol)
   Genes: ACINIS143_RS08350 or ACINIS143_RS08345

2. glucosamine-1-phosphate N-acetyltransferase (G1PACT), EC 2.3.1.157
   Acetyl-CoA + D-Glucosamine 1-phosphate -> N-Acetyl-D-glucosamine 1-phosphate + CoA + H+  (cytosol)
   Genes: 903911.3.2071_5_4.peg

3. glutamine synthetase (uaaAgld) (GLNSP1), EC 6.3.1.2
   ATP + Ammonium + Undecaprenyl-diphospho-N-acetylmuramoyl-(N-acetylglucosamine)-L-alanyl-D-glutamyl-L-lysyl-D-alanyl-D-alanine -> ADP + H+ + phosphate + Undecaprenyl-diphospho-N-acetylmuramoyl-(N-acetylglucosamine)-L-alanyl-D-glutaminyl-L-lysyl-D-alanyl-D-alanine  (cytosol)
   Genes: ACINIS143_RS07125

4. 3-hydroxybutyryl-CoA dehydrogenase (HBCD), EC 1.1.1.157
   3-hydroxyadipyl-CoA + NAD+ -> 2 H+ + NADH + 3-Oxoadipyl-CoA  (cytosol)

5. Hexadecanoyl(palmitoyl)-glycerol-3-phosphate O-acyltransferase (HDG3PACT)
   Glycerol 3-phosphate + fa6coa,Iso-C16:0 CoA Isohexadecanoyl-CoA <-> 1-hexadecanoyl-sn-glycerol 3-phosphate + CoA  (cytosol)
   Genes: ACINIS143_RS05600

6. phosphoglucosamine mutase (PGAMT), EC 5.4.2.10
   D-Glucosamine 1-phosphate <-> D-Glucosamine 6-phosphate  (cytosol)
   Genes: 903911.3.2883_3.peg

7. Polyglycerol-phosphate alpha-glucosyltransferase (PGPGT)
   Prenol-45n teichoic acid + 45 UDPglucose <-> 45 H+ + Prenol-45n teichoic acid-glucose substituted + 45 UDP  (cytosol)
   Genes: ACINIS143_RS06265 or ACINIS143_RS20510

8. Stearoyl-glycerol-3-phosphate O-acyltransferase (SGAT)
   Glycerol 3-phosphate + Stearoyl-CoA (n-C18:0CoA) -> 1-octadecanoyl-sn-glycerol 3-phosphate + CoA  (cytosol)
   Genes: ACINIS143_RS05600

9. Tetradecanoyl-CoA(myristoyl)-glycerol-3-phosphate O-acyltransferase (TDG3PACT)
   Glycerol 3-phosphate + Tetradecanoyl-CoA (n-C14:0CoA) <-> 1-tetradecanoyl-sn-glycerol 3-phosphate + CoA  (cytosol)
   Genes: ACINIS143_RS05600

10. DTDP-4-Dehydrorhamnose 3, 5-Epimerase (TDPDRE), EC 5.1.3.13
   dTDP-4-dehydro-6-deoxy-alpha-D-glucose(2-) -> dTDP-4-dehydro-6-deoxy-L-mannose(2-)  (cytosol)

11. Myristoyl-lipoteichoic acid synthesis n=24 linked glucose substituted (TECA2S140)
   Myristoyllipoteichoic acid (n=24), linked, unsubstituted + 24 UDPglucose <-> 24 H+ + Myristoyllipoteichoic acid (n=24), linked, glucose substituted + 24 UDP  (cytosol)
   Genes: ACINIS143_RS06265 or ACINIS143_RS20510

12. Palmitoyl-lipoteichoic acid synthesis n=24 linked glucose substituted (TECA2S160)
   Palmitoyllipoteichoic acid (n=24), linked, unsubstituted + 24 UDPglucose <-> 24 H+ + Palmitoyllipoteichoic acid (n=24), linked, glucose substituted + 24 UDP  (cytosol)
   Genes: ACINIS143_RS06265 or ACINIS143_RS20510

13. Stearoyl-lipoteichoic acsd synthesis n=24 linked glucose substituted (TECA2S180)
   Stearoyllipoteichoic acid (n=24), linked, unsubstituted + 24 UDPglucose <-> 24 H+ + Stearoyllipoteichoic acid (n=24), linked, glucose substituted + 24 UDP  (cytosol)
   Genes: ACINIS143_RS06265 or ACINIS143_RS20510

14. Anteisopentadecanoyl-lipoteichoic acid synthesis n=24 linked glucose substituted (TECA2SAI15)
   Anteisopentadecanoyllipoteichoic acid (n=24), linked, unsubstituted + 24 UDPglucose <-> Anteisopentadecanoyllipoteichoic acid (n=24), linked, glucose substituted + 24 H+ + 24 UDP  (cytosol)
   Genes: ACINIS143_RS06265 or ACINIS143_RS20510

15. Anteisoheptadecanoyl-lipoteichoic acid synthesis n=24 linked glucose substituted (TECA2SAI17)
   Anteisoheptadecanoyllipoteichoic acid (n=24), linked, unsubstituted + 24 UDPglucose <-> Anteisoheptadecanoyllipoteichoic acid (n=24), linked, glucose substituted + 24 H+ + 24 UDP  (cytosol)
   Genes: ACINIS143_RS20510 or ACINIS143_RS06265

16. Isotetradecanoyl-lipoteichoic acid synthesis n=24 linked glucose substituted (TECA2SI14)
   Isotetradecanoyllipoteichoic acid (n=24), linked, unsubstituted + 24 UDPglucose <-> 24 H+ + Isotetradecanoyllipoteichoic acid (n=24), linked, glucose substituted + 24 UDP  (cytosol)
   Genes: ACINIS143_RS06265 or ACINIS143_RS20510

17. Isopentadecanoyl-lipoteichoic acid synthesis n=24 linked glucose substituted (TECA2SI15)
   Isopentadecanoyllipoteichoic acid (n=24), linked, unsubstituted + 24 UDPglucose <-> 24 H+ + Isopentadecanoyllipoteichoic acid (n=24), linked, glucose substituted + 24 UDP  (cytosol)
   Genes: ACINIS143_RS20510 or ACINIS143_RS06265

18. Isohexadecanoyl-lipoteichoic acid synthesis n=24 linked glucose substituted (TECA2SI16)
   Isohexadecanoyllipoteichoic acid (n=24), linked, unsubstituted + 24 UDPglucose <-> 24 H+ + Isohexadecanoyllipoteichoic acid (n=24), linked, glucose substituted + 24 UDP  (cytosol)
   Genes: ACINIS143_RS06265 or ACINIS143_RS20510

19. Isoheptadecanoyl-lipoteichoic acid synthesis n=24 linked glucose substituted (TECA2SI17)
   Isoheptadecanoyllipoteichoic acid (n=24), linked, unsubstituted + 24 UDPglucose <-> 24 H+ + Isoheptadecanoyllipoteichoic acid (n=24), linked, glucose substituted + 24 UDP  (cytosol)
   Genes: ACINIS143_RS06265 or ACINIS143_RS20510

20. UDP-N-acetylenolpyruvoylglucosamine reductase (UAPGR), EC 1.1.1.158
   H+ + NADPH + UDP-N-acetyl-3-O-(1-carboxyvinyl)-D-glucosamine -> NADP+ + UDP-N-acetylmuramate  (cytosol)
   Genes: ACINIS143_RS08625

21. UDP-N-acetylmuramoyl-L-alanine synthetase (UAMAS), EC 6.3.2.8
   L-alanine + ATP + UDP-N-acetylmuramate -> ADP + H+ + phosphate + UDP-N-acetylmuramoyl-L-alanine  (cytosol)
   Genes: ACINIS143_RS19215

22. UDP-N-acetylmuramoyl-L-alanyl-D-glutamate synthetase (UAMAGS), EC 6.3.2.9
   ATP + D-Glutamate + UDP-N-acetylmuramoyl-L-alanine -> ADP + H+ + phosphate + UDP-N-acetylmuramoyl-L-alanyl-D-glutamate  (cytosol)
   Genes: ACINIS143_RS14145

23. UDP-N-acetylmuramoyl-L-alanyl-D-glutamyl-meso-2,6-diaminopimelate synthetase (UAAGDS), EC 6.3.2.13
   meso-2,6-Diaminoheptanedioate + ATP + UDP-N-acetylmuramoyl-L-alanyl-D-glutamate -> ADP + H+ + phosphate + UDP-N-acetylmuramoyl-L-alanyl-D-gamma-glutamyl-meso-2,6-diaminopimelate  (cytosol)
   Genes: ACINIS143_RS18540

24. UDP-N-acetylmuramoyl-L-alanyl-D-glutamyl-meso-2,6-diaminopimeloyl-D-alanyl-D-alanine synthetase (UGMDDS), EC 6.3.2.15
   D-Alanyl-D-alanine + ATP + UDP-N-acetylmuramoyl-L-alanyl-D-gamma-glutamyl-meso-2,6-diaminopimelate -> ADP + H+ + phosphate + UDP-N-acetylmuramoyl-L-alanyl-D-glutamyl-meso-2,6-diaminopimeloyl-D-alanyl-D-alanine  (cytosol)

25. phospho-N-acetylmuramoyl-pentapeptide-transferase (meso-2,6-diaminopimelate) (PAPPT3), EC 2.7.8.13
   Undecaprenyl phosphate + UDP-N-acetylmuramoyl-L-alanyl-D-glutamyl-meso-2,6-diaminopimeloyl-D-alanyl-D-alanine -> Undecaprenyl-diphospho-N-acetylmuramoyl-L-alanyl-D-glutamyl-meso-2,6-diaminopimeloyl-D-alanyl-D-alanine + UMP  (cytosol)
   Genes: ACINIS143_RS18530

26. UDP-N-acetylglucosamine-N-acetylmuramyl-(pentapeptide)pyrophosphoryl-undecaprenol N-acetylglucosamine transferase (UAGPT3), EC 2.4.1.227
   UDP-N-acetyl-alpha-D-glucosamine(2-) + Undecaprenyl-diphospho-N-acetylmuramoyl-L-alanyl-D-glutamyl-meso-2,6-diaminopimeloyl-D-alanyl-D-alanine -> H+ + Undecaprenyl-diphospho-N-acetylmuramoyl-(N-acetylglucosamine)-L-ala-D-glu-meso-2,6-diaminopimeloyl-D-ala-D-ala + UDP  (cytosol)
   Genes: ACINIS143_RS19220

27. glutamine synthetase (uaagmda) (GLNSP3), EC 6.3.1.2
   ATP + Ammonium + Undecaprenyl-diphospho-N-acetylmuramoyl-(N-acetylglucosamine)-L-ala-D-glu-meso-2,6-diaminopimeloyl-D-ala-D-ala -> ADP + H+ + phosphate + Undecaprenyl-diphospho-N-acetylmuramoyl-(N-acetylglucosamine)-L-alanyl-D-glutaminyl-meso-2,6-diaminopimeloyl-D-alanyl-D-alanine  (cytosol)
   Genes: ACINIS143_RS07125

28. Peptidoglycan subunit synthesis (PEPGLY)
   Peptidoglycan polymer (n-1 subunits) + H+ + Undecaprenyl-diphospho-N-acetylmuramoyl-(N-acetylglucosamine)-L-ala-D-glu-meso-2,6-diaminopimeloyl-D-ala-D-ala -> Peptidoglycan polymer (n subunits) + CO2 + Undecaprenyl diphosphate  (cytosol)
   Genes: ACINIS143_RS07475 or ACINIS143_RS18515

29. undecaprenyl-diphosphatase (UDCPDP), EC 3.6.1.27
   H2O + Undecaprenyl diphosphate -> H+ + phosphate + Undecaprenyl phosphate  (cytosol)
   Genes: ACINIS143_RS06930

30. phospho-N-acetylmuramoyl-pentapeptide-transferase (gamma-glutamate) (PAPPT2), EC 2.7.8.13
   UDP-N-acetylmuramoyl-L-alanyl-gamma-D-glutamyl-L-lysyl-D-alanyl-D-alanine + Undecaprenyl phosphate -> Undecaprenyl-diphospho-N-acetylmuramoyl-L-alanyl-gamma-D-glutamyl-L-lysyl-D-alanyl-D-alanine + UMP  (cytosol)
   Genes: ACINIS143_RS18530

31. UDP-N-acetylglucosamine-N-acetylmuramyl-(pentapeptide)pyrophosphoryl-undecaprenol N-acetylglucosamine transferase (UAGPT2), EC 2.4.1.227
   Undecaprenyl-diphospho-N-acetylmuramoyl-L-alanyl-gamma-D-glutamyl-L-lysyl-D-alanyl-D-alanine + UDP-N-acetyl-alpha-D-glucosamine(2-) -> H+ + Undecaprenyl-diphospho-N-acetylmuramoyl-(N-acetylglucosamine)-L-alanyl-gamma-D-glutamyl-L-lysyl-D-alanyl-D-alanine + UDP  (cytosol)
   Genes: ACINIS143_RS19220

32. glutamine synthetase (uaaGgla) (GLNSP2), EC 6.3.1.2
   ATP + Ammonium + Undecaprenyl-diphospho-N-acetylmuramoyl-(N-acetylglucosamine)-L-alanyl-gamma-D-glutamyl-L-lysyl-D-alanyl-D-alanine -> ADP + H+ + phosphate + Undecaprenyl-diphospho-N-acetylmuramoyl-(N-acetylglucosamine)-L-alanyl-D-isoglutaminyl-L-lysyl-D-alanyl-D-alanine  (cytosol)
   Genes: ACINIS143_RS07125

33. Undecaprenyl diphosphate synthase (UDCPDPS), EC 2.5.1.31
   Farnesyl diphosphate + 8 Isopentenyl diphosphate -> 8 Diphosphate + Undecaprenyl diphosphate  (cytosol)
   Genes: ACINIS143_RS09445

34. URFGTT, EC 2.1.1.-
   2-Octaprenyl-6-methoxy-1,4-benzoquinone + S-Adenosyl-L-methionine -> 2-Octaprenyl-3-methyl-6-methoxy-1,4-benzoquinone + S-Adenosyl-L-homocysteine + H+  (cytosol)
   Genes: 903911.3.2481_13.peg